One subsystem of Gut microbiome atlas model msp_0223, a genome-scale metabolic model of [Clostridium] sp. L2-50 (metagenomic species pangenome msp_0223): 6 reactions.
The model file names no subsystems; reactions are grouped by the subsystem or pathway that their identifiers have in BiGG, VMH, KEGG or MetaCyc, so a group may be only a fragment of its pathway.

reaction | equation | compartment | EC | gene rule | PMID
beta-D-Galactosyl-1,4-beta-D-glucosylceramide galactohydrolase | H2O + LacCer → beta D-Galactose + Glucocerebroside | cytosol | 3.2.1.23 | - | -
D-Glucosyl-N-acylsphingosine glucohydrolase | H2O + Glucocerebroside → D-Glucose + Ceramide | cytosol | 3.2.1.45 | - | -
Acylneuraminyl hydrolase | H2O + GM4 → Neu5Ac + Cerebroside | cytosol | 3.2.1.18 | - | -
Sulfatide sulfohydrolase | H2O + Sulfatide → Sulfate + H+ + Cerebroside | cytosol | 3.1.6.1, 3.1.6.8 | - | -
beta-D-Galactosyl-1,4-beta-D-glucosylceramide galactohydrolase | H2O + LacCer → Galactose + Glucocerebroside | cytosol | 3.2.1.23 | - | -
Digalactosylceramide galactohydrolase | H2O + Digalactosylceramide → Galactose + Cerebroside | cytosol | 3.2.1.22 | - | -

Subsystem: Sphingolipid metabolism